Gramella_0 (cgj-tang/MAMBO_MCMC_run): Fatty acid biosynthesis
Organism: Christiangramia forsetii KT0803
34 reactions and 19 genes.
The model file names no subsystems; reactions are grouped by the subsystem or pathway that their identifiers have in BiGG, VMH, KEGG or MetaCyc, so a group may be only a fragment of its pathway.

1. Butyryl acyl carrier protein malonyl CoA C acyltransferasedecarboxylating oxoacyl and enoyl reducing and thioester hydrolysing (rxn05353_c0), EC 1.3.1.10
   NADPH + 2 H+ + But-2-enoyl-[acyl-carrier protein] → NADP + Butyryl-ACP  (cytosol_0)
   Genes: fig|411154.11.peg.1551

2. butyryl acyl carrier protein malonyl acyl carrier protein C acyltransferase decarboxylating (rxn05346_c0), EC 2.3.1.179, 2.3.1.180, 2.3.1.41
   Butyryl-ACP + Malonyl-acyl-carrierprotein- → CO2 + 3-Oxohexanoyl-[acp] + ACP  (cytosol_0)
   Genes: (((fig|411154.11.peg.3437) or (fig|411154.11.peg.3261) or (fig|411154.11.peg.1605) or (fig|411154.11.peg.1602)) and ((fig|411154.11.peg.2779) or (fig|411154.11.peg.2263) or (fig|411154.11.peg.3222))) or (fig|411154.11.peg.1549)

3. (3R)-3-Hydroxyhexanoyl-[acyl-carrier-protein]:NADP+ oxidoreductase (rxn05337_c0), EC 1.1.1.100, 2.3.1.85, 2.3.1.86
   NADP + D-3-Hydroxyhexanoyl-[acp] ⇌ NADPH + 3-Oxohexanoyl-[acp]  (cytosol_0)
   Genes: (fig|411154.11.peg.1699) or (fig|411154.11.peg.1609) or (fig|411154.11.peg.1601) or (fig|411154.11.peg.1604) or (fig|411154.11.peg.3506) or (fig|411154.11.peg.2622)

4. Acyl carrier protein acetyltransferase (rxn05458_c0)
   CoA + H+ + hexadecanoyl-acp ⇌ Palmitoyl-CoA + ACP  (cytosol_0)
   Genes: fig|411154.11.peg.270

5. Malonyl CoA acyl carrier protein S malonyltransferase (rxn05465_c0), EC 2.3.1.39, 2.3.1.85, 2.3.1.86
   H+ + Malonyl-CoA + ACP ⇌ CoA + Malonyl-acyl-carrierprotein-  (cytosol_0)
   Genes: fig|411154.11.peg.270

6. hexanoyl acyl carrier protein malonyl acyl carrier protein C acyltransferase decarboxylating (rxn05350_c0), EC 2.3.1.179, 2.3.1.180, 2.3.1.41
   H+ + Hexanoyl-ACP + Malonyl-acyl-carrierprotein- → CO2 + 3-oxooctanoyl-acp + ACP  (cytosol_0)
   Genes: (((fig|411154.11.peg.3222) or (fig|411154.11.peg.2779) or (fig|411154.11.peg.2263)) and ((fig|411154.11.peg.1602) or (fig|411154.11.peg.3437) or (fig|411154.11.peg.1605) or (fig|411154.11.peg.3261))) or (fig|411154.11.peg.1549)

7. (3R)-3-Hydroxyoctanoyl-[acyl-carrier-protein]:NADP+ oxidoreductase (rxn05341_c0), EC 1.1.1.100, 2.3.1.85, 2.3.1.86
   NADP + (R)-3-Hydroxyoctanoyl-[acyl-carrier protein] ⇌ NADPH + H+ + 3-oxooctanoyl-acp  (cytosol_0)
   Genes: (fig|411154.11.peg.1601) or (fig|411154.11.peg.1609) or (fig|411154.11.peg.1699) or (fig|411154.11.peg.3506) or (fig|411154.11.peg.2622) or (fig|411154.11.peg.1604)

8. acetyl-CoA:[acyl-carrier-protein] S-acetyltransferase (rxn05349_c0), EC 2.3.1.179, 2.3.1.180, 2.3.1.38
   Acetyl-CoA + ACP ⇌ CoA + Acetyl-ACP  (cytosol_0)
   Genes: ((fig|411154.11.peg.2779) or (fig|411154.11.peg.2263) or (fig|411154.11.peg.3222)) and ((fig|411154.11.peg.1602) or (fig|411154.11.peg.3261) or (fig|411154.11.peg.1605) or (fig|411154.11.peg.3437))

9. Acyl acyl carrier protein malonyl acyl carrier protein C acyltransferase decarboxylating (rxn05347_c0), EC 2.3.1.179, 2.3.1.180, 2.3.1.41
   Malonyl-acyl-carrierprotein- + Acetyl-ACP → CO2 + Acetoacetyl-ACP + ACP  (cytosol_0)
   Genes: (((fig|411154.11.peg.1602) or (fig|411154.11.peg.3437) or (fig|411154.11.peg.3261) or (fig|411154.11.peg.1605)) and ((fig|411154.11.peg.2779) or (fig|411154.11.peg.2263) or (fig|411154.11.peg.3222))) or (fig|411154.11.peg.1549)

10. (3R)-3-Hydroxybutanoyl-[acyl-carrier protein]:NADP+ oxidoreductase (rxn05339_c0), EC 1.1.1.100, 2.3.1.85, 2.3.1.86
   NADP + (R)-3-Hydroxybutanoyl-[acyl-carrier protein] ⇌ NADPH + Acetoacetyl-ACP  (cytosol_0)
   Genes: (fig|411154.11.peg.2622) or (fig|411154.11.peg.3506) or (fig|411154.11.peg.1604) or (fig|411154.11.peg.1601) or (fig|411154.11.peg.1609) or (fig|411154.11.peg.1699)

11. Decanoyl acyl carrier protein malonyl acyl carrier protein C acyltransferase decarboxylating (rxn05348_c0), EC 2.3.1.179, 2.3.1.180, 2.3.1.41
   Decanoyl-ACP + Malonyl-acyl-carrierprotein- → CO2 + 3-oxododecanoyl-acp + ACP  (cytosol_0)
   Genes: (((fig|411154.11.peg.2779) or (fig|411154.11.peg.2263) or (fig|411154.11.peg.3222)) and ((fig|411154.11.peg.1602) or (fig|411154.11.peg.1605) or (fig|411154.11.peg.3261) or (fig|411154.11.peg.3437))) or (fig|411154.11.peg.1549)

12. (3R)-3-Hydroxydodecanoyl-[acyl-carrier-protein]:NADP+ oxidoreductase (rxn05340_c0), EC 1.1.1.100, 2.3.1.85, 2.3.1.86
   NADP + D-3-Hydroxydodecanoyl-[acp] ⇌ NADPH + 3-oxododecanoyl-acp  (cytosol_0)
   Genes: (fig|411154.11.peg.1604) or (fig|411154.11.peg.3506) or (fig|411154.11.peg.2622) or (fig|411154.11.peg.1699) or (fig|411154.11.peg.1609) or (fig|411154.11.peg.1601)

13. dodecanoyl acyl carrier protein malonyl acyl carrier protein C acyltransferase decarboxylating (rxn05345_c0), EC 2.3.1.179, 2.3.1.180, 2.3.1.41
   Dodecanoyl-ACP + Malonyl-acyl-carrierprotein- → CO2 + 3-oxotetradecanoyl-acp + ACP  (cytosol_0)
   Genes: (((fig|411154.11.peg.1605) or (fig|411154.11.peg.3261) or (fig|411154.11.peg.3437) or (fig|411154.11.peg.1602)) and ((fig|411154.11.peg.3222) or (fig|411154.11.peg.2779) or (fig|411154.11.peg.2263))) or (fig|411154.11.peg.1549)

14. 3R 3 Hydroxytetradecanoyl acyl carrier protein NADP oxidoreductase (rxn05342_c0), EC 1.1.1.100, 2.3.1.85, 2.3.1.86
   NADP + HMA ⇌ NADPH + 3-oxotetradecanoyl-acp  (cytosol_0)
   Genes: (fig|411154.11.peg.1601) or (fig|411154.11.peg.1609) or (fig|411154.11.peg.1699) or (fig|411154.11.peg.2622) or (fig|411154.11.peg.3506) or (fig|411154.11.peg.1604)

15. Tetradecanoyl acyl carrier protein malonyl acyl carrier protein C acyltransferase decarboxylating (rxn05344_c0), EC 2.3.1.179, 2.3.1.180, 2.3.1.41
   Myristoyl-ACP + Malonyl-acyl-carrierprotein- → CO2 + 3-oxohexadecanoyl-acp + ACP  (cytosol_0)
   Genes: (((fig|411154.11.peg.3261) or (fig|411154.11.peg.1605) or (fig|411154.11.peg.3437) or (fig|411154.11.peg.1602)) and ((fig|411154.11.peg.3222) or (fig|411154.11.peg.2263) or (fig|411154.11.peg.2779))) or (fig|411154.11.peg.1549)

16. (3R)-3-Hydroxypalmitoyl-[acyl-carrier-protein]:NADP+ oxidoreductase (rxn05336_c0), EC 1.1.1.100, 2.3.1.85, 2.3.1.86
   NADP + R-3-hydroxypalmitoyl-acyl-carrierprotein- ⇌ NADPH + 3-oxohexadecanoyl-acp  (cytosol_0)
   Genes: (fig|411154.11.peg.3506) or (fig|411154.11.peg.2622) or (fig|411154.11.peg.1604) or (fig|411154.11.peg.1601) or (fig|411154.11.peg.1609) or (fig|411154.11.peg.1699)

17. Octanoyl acyl carrier protein malonyl acyl carrier protein C acyltransferase decarboxylating (rxn05343_c0), EC 2.3.1.179, 2.3.1.180, 2.3.1.41
   Octanoyl-ACP + Malonyl-acyl-carrierprotein- → CO2 + 3-oxodecanoyl-acp + ACP  (cytosol_0)
   Genes: (((fig|411154.11.peg.3222) or (fig|411154.11.peg.2263) or (fig|411154.11.peg.2779)) and ((fig|411154.11.peg.3261) or (fig|411154.11.peg.1605) or (fig|411154.11.peg.3437) or (fig|411154.11.peg.1602))) or (fig|411154.11.peg.1549)

18. (3R)-3-Hydroxydecanoyl-[acyl-carrier-protein]:NADP+ oxidoreductase (rxn05338_c0), EC 1.1.1.100, 2.3.1.85, 2.3.1.86
   NADP + (R)-3-Hydroxydecanoyl-[acyl-carrier protein] ⇌ NADPH + H+ + 3-oxodecanoyl-acp  (cytosol_0)
   Genes: (fig|411154.11.peg.1601) or (fig|411154.11.peg.1609) or (fig|411154.11.peg.1699) or (fig|411154.11.peg.3506) or (fig|411154.11.peg.2622) or (fig|411154.11.peg.1604)

19. Dodecanoyl acyl carrier protein malonyl CoA C acyltransferasedecarboxylating oxoacyl and enoyl reducing (rxn05324_c0), EC 1.3.1.9, 2.3.1.86
   NADH + 2 H+ + (2E)-Dodecenoyl-[acp] → NAD + Dodecanoyl-ACP  (cytosol_0)
   Genes: fig|411154.11.peg.628

20. Tetradecanoyl acyl carrier protein malonyl CoA C acyltransferasedecarboxylating oxoacyl and enoyl reducing and thioester hydrolysing (rxn05351_c0), EC 1.3.1.10, 2.3.1.85
   NADPH + 2 H+ + (2E)-Tetradecenoyl-[acp] → NADP + Myristoyl-ACP  (cytosol_0)
   Genes: fig|411154.11.peg.1551

21. Decanoyl acyl carrier protein malonyl CoA C acyltransferasedecarboxylating oxoacyl and enoyl reducing (rxn05327_c0), EC 1.3.1.9, 2.3.1.86
   NADH + 2 H+ + (2E)-Decenoyl-[acp] → NAD + Decanoyl-ACP  (cytosol_0)
   Genes: fig|411154.11.peg.628

22. Decanoyl acyl carrier protein malonyl CoA C acyltransferasedecarboxylating oxoacyl and enoyl reducing and thioester hydrolysing (rxn05356_c0), EC 1.3.1.10, 2.3.1.85
   NADPH + 2 H+ + (2E)-Decenoyl-[acp] → NADP + Decanoyl-ACP  (cytosol_0)
   Genes: fig|411154.11.peg.1551

23. Butyryl acyl carrier protein malonyl CoA C acyltransferasedecarboxylating oxoacyl and enoyl reducing (rxn05322_c0), EC 1.3.1.9, 2.3.1.86
   NADH + 2 H+ + But-2-enoyl-[acyl-carrier protein] → NAD + Butyryl-ACP  (cytosol_0)
   Genes: fig|411154.11.peg.628

24. rxn07579 (rxn07579_c0), EC 1.3.1.-, 1.3.1.9
   NADH + H+ + (2E)-Octadecenoyl-[acp] ⇌ NAD + Stearoyl-[acyl-carrier protein]  (cytosol_0)
   Genes: fig|411154.11.peg.628

25. Hexanoyl acyl carrier protein oxoacyl and enoyl reducing and thioester hydrolysing (rxn05357_c0), EC 1.3.1.10, 1.3.1.39, 2.3.1.85
   NADPH + H+ + (2E)-Hexenoyl-[acp] → NADP + Hexanoyl-ACP  (cytosol_0)
   Genes: fig|411154.11.peg.1551

26. Octanoyl acyl carrier protein malonyl CoA C acyltransferasedecarboxylating oxoacyl and enoyl reducing (rxn05325_c0), EC 1.3.1.9, 2.3.1.86
   NADH + H+ + (2E)-Octenoyl-[acp] → NAD + Octanoyl-ACP  (cytosol_0)
   Genes: fig|411154.11.peg.628

27. Palmitate:CoA ligase (AMP-forming) (rxn00947_c0), EC 6.2.1.3
   ATP + CoA + Palmitate → PPi + AMP + H+ + Palmitoyl-CoA  (cytosol_0)
   Genes: fig|411154.11.peg.1009

28. Hexadecanoyl acyl carrier protein malonyl CoA C acyltransferasedecarboxylating oxoacyl and enoyl reducing and thioester hydrolysing (rxn05354_c0), EC 1.3.1.10, 2.3.1.85
   NADPH + H+ + (2E)-Hexadecenoyl-[acp] → NADP + hexadecanoyl-acp  (cytosol_0)
   Genes: fig|411154.11.peg.1551

29. Acetyl-CoA:carbon-dioxide ligase (ADP-forming) (rxn00533_c0), EC 6.4.1.2
   ATP + Acetyl-CoA + H2CO3 ⇌ ADP + Phosphate + H+ + Malonyl-CoA  (cytosol_0)
   Genes: fig|411154.11.peg.933

30. Dodecanoyl acyl carrier protein malonyl CoA C acyltransferasedecarboxylating oxoacyl and enoyl reducing and thioester hydrolysing (rxn05355_c0), EC 1.3.1.10, 1.3.1.39, 2.3.1.85
   NADPH + 2 H+ + (2E)-Dodecenoyl-[acp] → NADP + Dodecanoyl-ACP  (cytosol_0)
   Genes: fig|411154.11.peg.1551

31. Hexadecanoyl acyl carrier protein malonyl CoA C acyltransferasedecarboxylating oxoacyl and enoyl reducing (rxn05328_c0), EC 1.3.1.9, 2.3.1.86
   NADH + H+ + (2E)-Hexadecenoyl-[acp] → NAD + hexadecanoyl-acp  (cytosol_0)
   Genes: fig|411154.11.peg.628

32. Tetradecanoyl acyl carrier protein malonyl CoA C acyltransferasedecarboxylating oxoacyl and enoyl reducing (rxn05323_c0), EC 1.3.1.9, 2.3.1.86
   NADH + 2 H+ + (2E)-Tetradecenoyl-[acp] → NAD + Myristoyl-ACP  (cytosol_0)
   Genes: fig|411154.11.peg.628

33. Octanoyl acyl carrier protein malonyl CoA C acyltransferasedecarboxylating oxoacyl and enoyl reducing and thioester hydrolysing (rxn05352_c0), EC 1.3.1.10, 1.3.1.39, 2.3.1.85
   NADPH + H+ + (2E)-Octenoyl-[acp] → NADP + Octanoyl-ACP  (cytosol_0)
   Genes: fig|411154.11.peg.1551

34. Hexanoyl acyl carrier protein malonyl CoA C acyltransferasedecarboxylating oxoacyl and enoyl reducing (rxn05326_c0), EC 1.3.1.9, 2.3.1.86
   NADH + H+ + (2E)-Hexenoyl-[acp] → NAD + Hexanoyl-ACP  (cytosol_0)
   Genes: fig|411154.11.peg.628

Genes: fig|411154.11.peg.1551, fig|411154.11.peg.3437, fig|411154.11.peg.3261, fig|411154.11.peg.1605, fig|411154.11.peg.1602, fig|411154.11.peg.2779, fig|411154.11.peg.2263, fig|411154.11.peg.3222, fig|411154.11.peg.1549, fig|411154.11.peg.628, fig|411154.11.peg.270, fig|411154.11.peg.3506, fig|411154.11.peg.2622, fig|411154.11.peg.1604, fig|411154.11.peg.1601, fig|411154.11.peg.1609, fig|411154.11.peg.1699, fig|411154.11.peg.1009, fig|411154.11.peg.933